Pathway: Biosynthesis of nucleotide sugars - Streptococcus suis D12 (serotype 9)
KEGG pathway ssk01250
Organism: Streptococcus suis D12 (serotype 9) (Prokaryotes > Bacteria > Bacilli > Streptococcus)
Projected from a reference pathway through KEGG orthologs, so not all of it need apply to this organism.
Class: Pathway map

UDP-MurNAc biosynthesis, Fru-6P => UDP-MurNAc (module M00995, complete in this genome)
1) D-Fructose 6-phosphate => D-Glucosamine 6-phosphate. L-Glutamine + D-Fructose 6-phosphate <=> L-Glutamate + D-Glucosamine 6-phosphate (R00768, EC 2.6.1.16). Catalysed by glutamine---fructose-6-phosphate transaminase (isomerizing): SSUD12_1387.
2) D-Glucosamine 6-phosphate => alpha-D-Glucosamine 1-phosphate. alpha-D-Glucosamine 1-phosphate <=> D-Glucosamine 6-phosphate (R02060, EC 5.4.2.10). Catalysed by phosphoglucosamine mutase: SSUD12_1448.
3) alpha-D-Glucosamine 1-phosphate => N-Acetyl-alpha-D-glucosamine 1-phosphate. Acetyl-CoA + alpha-D-Glucosamine 1-phosphate <=> CoA + N-Acetyl-alpha-D-glucosamine 1-phosphate (R05332, EC 2.3.1.157). Catalysed by bifunctional UDP-N-acetylglucosamine pyrophosphorylase / glucosamine-1-phosphate N-acetyltransferase: glmU (SSUD12_1540).
4) N-Acetyl-alpha-D-glucosamine 1-phosphate => UDP-N-acetyl-alpha-D-glucosamine. UTP + N-Acetyl-alpha-D-glucosamine 1-phosphate <=> Diphosphate + UDP-N-acetyl-alpha-D-glucosamine (R00416, EC 2.7.7.23). Catalysed by bifunctional UDP-N-acetylglucosamine pyrophosphorylase / glucosamine-1-phosphate N-acetyltransferase: glmU.
5) UDP-N-acetyl-alpha-D-glucosamine => UDP-N-acetyl-3-(1-carboxyvinyl)-D-glucosamine. Phosphoenolpyruvate + UDP-N-acetyl-alpha-D-glucosamine <=> UDP-N-acetyl-3-(1-carboxyvinyl)-D-glucosamine + Orthophosphate (R00660, EC 2.5.1.7). Catalysed by UDP-N-acetylglucosamine 1-carboxyvinyltransferase: murA1 (SSUD12_0763), murZ (SSUD12_1577).
6) UDP-N-acetyl-3-(1-carboxyvinyl)-D-glucosamine => UDP-N-acetylmuramate. UDP-N-acetylmuramate + NAD+ <=> UDP-N-acetyl-3-(1-carboxyvinyl)-D-glucosamine + NADH + H+ (R03191, EC 1.3.1.98). Catalysed by UDP-N-acetylmuramate dehydrogenase: murB (SSUD12_0979). Alternatively: UDP-N-acetylmuramate + NADP+ <=> UDP-N-acetyl-3-(1-carboxyvinyl)-D-glucosamine + NADPH + H+ (R03192, EC 1.3.1.98). Catalysed by UDP-N-acetylmuramate dehydrogenase: murB.

dTDP-L-Rha biosynthesis, Glc-1P => dTDP-L-Rha (module M00793, complete in this genome)
1) D-Glucose 1-phosphate => dTDP-glucose. dTTP + D-Glucose 1-phosphate <=> Diphosphate + dTDP-glucose (R02328, EC 2.7.7.24). Catalysed by glucose-1-phosphate thymidylyltransferase: rmlA (SSUD12_0652).
2) dTDP-glucose => dTDP-4-oxo-6-deoxy-D-glucose. dTDP-glucose <=> dTDP-4-oxo-6-deoxy-D-glucose + H2O (R06513, EC 4.2.1.46). Catalysed by dTDP-glucose 4,6-dehydratase: SSUD12_0656.
3) dTDP-4-oxo-6-deoxy-D-glucose <=> dTDP-4-dehydro-beta-L-rhamnose (R06514, EC 5.1.3.13). Catalysed by dTDP-4-dehydrorhamnose 3,5-epimerase: rmlC (SSUD12_0653).
4) dTDP-4-dehydro-beta-L-rhamnose => dTDP-L-rhamnose. dTDP-L-rhamnose + NADP+ <=> dTDP-4-dehydro-beta-L-rhamnose + NADPH + H+ (R02777, EC 1.1.1.133). Catalysed by dTDP-4-dehydrorhamnose reductase: rmlD (SSUD12_0657).

UDP-Glc biosynthesis, Glc => UDP-Glc (module M00549, complete in this genome)
1) alpha-D-Glucose => alpha-D-Glucose 6-phosphate. ATP + alpha-D-Glucose <=> ADP + alpha-D-Glucose 6-phosphate (R01786, EC 2.7.1.2). Catalysed by glucokinase: SSUD12_0957.
2) alpha-D-Glucose 6-phosphate => D-Glucose 1-phosphate. D-Glucose 1-phosphate <=> alpha-D-Glucose 6-phosphate (R00959, EC 5.4.2.2). Catalysed by phosphoglucomutase: SSUD12_1118.
3) D-Glucose 1-phosphate => UDP-glucose. UTP + D-Glucose 1-phosphate <=> Diphosphate + UDP-glucose (R00289, EC 2.7.7.9). Catalysed by UTP--glucose-1-phosphate uridylyltransferase: SSUD12_2015.

UDP-Gal biosynthesis, Gal => UDP-Gal (module M00554, complete in this genome)
1) alpha-D-Galactose => alpha-D-Galactose 1-phosphate. ATP + alpha-D-Galactose <=> ADP + alpha-D-Galactose 1-phosphate (R01092, EC 2.7.1.6). Catalysed by galactokinase: galK (SSUD12_0350).
2) alpha-D-Galactose 1-phosphate => UDP-alpha-D-galactose. UDP-glucose + alpha-D-Galactose 1-phosphate <=> D-Glucose 1-phosphate + UDP-alpha-D-galactose (R00955, EC 2.7.7.12). Catalysed by UDPglucose--hexose-1-phosphate uridylyltransferase: galT (SSUD12_0351).

UDP-Galf biosynthesis, UDP-Glc => UDP-Galf (module M01004, complete in this genome)
1) UDP-glucose <=> UDP-alpha-D-galactose (R00291, EC 5.1.3.2). Catalysed by UDP-glucose 4-epimerase: SSUD12_1414.
2) UDP-alpha-D-galactose <=> UDP-alpha-D-galactofuranose (R00505, EC 5.4.99.9). Catalysed by UDP-galactopyranose mutase: SSUD12_1273, SSUD12_1356.

Further reactions
* UDP-N-acetyl-alpha-D-glucosamine => UDP-2-acetamido-4-dehydro-2,6-dideoxyglucose. UDP-N-acetyl-alpha-D-glucosamine <=> UDP-2-acetamido-4-dehydro-2,6-dideoxyglucose + H2O (R10266, EC 4.2.1.135). Catalysed by UDP-N-acetylglucosamine 4,6-dehydratase: SSUD12_1366.
* D-Fructose 6-phosphate <=> D-Mannose 6-phosphate. D-Mannose 6-phosphate <=> D-Fructose 6-phosphate (R00772, EC 5.3.1.8). Catalysed by mannose-6-phosphate isomerase: pmi (SSUD12_1562).
* D-Glucose 1-phosphate => ADP-glucose. ATP + D-Glucose 1-phosphate <=> Diphosphate + ADP-glucose (R00948, EC 2.7.7.27). Catalysed by glucose-1-phosphate adenylyltransferase: SSUD12_0872, glgC (SSUD12_0873).
* alpha-D-Glucose 6-phosphate <=> D-Fructose 6-phosphate (R13199, EC 5.3.1.9). Catalysed by glucose-6-phosphate isomerase: pgi (SSUD12_2023).
* UDP-L-arabinose <=> UDP-L-arabinofuranose (R09009, EC 5.4.99.9). Catalysed by UDP-galactopyranose mutase: SSUD12_1273, SSUD12_1356.
* D-Fructose => D-Fructose 6-phosphate. ATP + D-Fructose <=> ADP + D-Fructose 6-phosphate (R00760, EC 2.7.1.4). Catalysed by fructokinase: SSUD12_1781.

Modules complete in this genome
* UDP-Glc biosynthesis, Glc => UDP-Glc (M00549)
* UDP-Gal biosynthesis, Gal => UDP-Gal (M00554)
* dTDP-L-Rha biosynthesis, Glc-1P => dTDP-L-Rha (M00793)
* UDP-GlcNAc biosynthesis, prokaryotes, Fru-6P => UDP-GlcNAc (M00909)
* UDP-MurNAc biosynthesis, Fru-6P => UDP-MurNAc (M00995)
* UDP-Galf biosynthesis, UDP-Glc => UDP-Galf (M01004)
